654.213 (emmamglass/ProbioticsAndWomensHealth): Limonene and pinene degradation
Organism: Aeromonas veronii
9 reactions and 10 genes.
The model file names no subsystems; reactions are grouped by the subsystem or pathway that their identifiers have in BiGG, VMH, KEGG or MetaCyc, so a group may be only a fragment of its pathway.
Identifiers like kphy:AOZ06_24390 are KEGG genes, often of other species, which seem to stand in for this genome's matching genes.

1. 4-isopropenyl-7-methyloxepan-2-one lactonohydrolase (rxn14136_c), EC 3.1.1.83
   (4S,7R)-4-Isopropenyl-7-methyl-2-oxo-oxepanone + H2O -> (3S)-6-Hydroxy-3-isopropenyl-heptanoate + H+  (cytosol)
   Genes: kphy:AOZ06_24390 or lmoi:VV02_08280 or lmoi:VV02_16325 or bmj:BMULJ_02709

2. cis-2-Methyl-5-isopropylhexa-2,5-dienoyl-CoA hydro-lyase (rxn04274_c), EC 4.2.1.17
   cis-2-Methyl-5-isopropylhexa-2,5-dienoyl-CoA + H2O <-> 3-Hydroxy-2,6-dimethyl-5-methylene-heptanoyl-CoA  (cytosol)
   Genes: txi:TH3_10075 or avr:B565_2037 or avr:B565_3934

3. trans-2-Methyl-5-isopropylhexa-2,5-dienoyl-CoA hydro-lyase (rxn04275_c), EC 4.2.1.17
   trans-2-Methyl-5-isopropylhexa-2,5-dienoyl-CoA + H2O <-> 3-Hydroxy-2,6-dimethyl-5-methylene-heptanoyl-CoA  (cytosol)
   Genes: txi:TH3_10075 or avr:B565_2037 or avr:B565_3934

4. limonene,NADPH:oxygen oxidoreductase (rxn16230_c), EC 1.14.13.107
   (+)-Limonene + NADPH + O2 + H+ -> Limonene oxide + H2O + NADP  (cytosol)
   Genes: sphd:HY78_18285

5. (S)-limonene,NADH:oxygen oxidoreductase (rxn16222_c), EC 1.14.13.107
   Limonene + NADH + O2 + H+ -> (4S)-Limonene-1,2-epoxide + H2O + NAD  (cytosol)
   Genes: sphd:HY78_18285

6. Limonene 1,2-Monooxygenase (rxn04264_c), EC 1.14.13.107
   NADH + O2 + H+ + (+)-Limonene -> H2O + NAD + Limonene oxide  (cytosol)
   Genes: sphd:HY78_18285

7. (S)-limonene,NADPH:oxygen oxidoreductase (rxn16226_c), EC 1.14.13.107
   NADPH + O2 + H+ + Limonene -> H2O + NADP + (4S)-Limonene-1,2-epoxide  (cytosol)
   Genes: sphd:HY78_18285

8. Perillyl-alcohol:NAD+ oxidoreductase (rxn02772_c), EC 1.1.1.144
   Perillyl alcohol + NAD <-> Perillaldehyde + NADH + H+  (cytosol)
   Genes: ag:AAC25032

9. Aldehyde:NAD+ oxidoreductase (rxn04234_c), EC 1.2.1.3
   Perillaldehyde + H2O + NAD <-> Perillic acid + NADH + 2 H+  (cytosol)
   Genes: bxe:Bxe_A0172